Path2Models BMID000000141209: Polycyclic aromatic hydrocarbon degradation
Organism: Streptococcus gallolyticus (strain ATCC BAA-2069)
3 reactions and 3 genes.
The model assigns no subsystems; reactions are grouped by the KEGG pathway of their KEGG reaction, so a group may be only a fragment of its pathway. Arrows are two-way because the pipeline did not curate directions.

- 1-phenanthrol + CH3-R <=> L-argininium(1+) + 1-methoxyphenanthrene in the intracellular. R05657 (EC 2.1.1.-), encoded by SGGBAA2069_c04450 or SGGBAA2069_c11380 or SGGBAA2069_c18140. KEGG R05657.
- CH3-R + 1-Hydroxy-6-methoxypyrene <=> 1,6-Dimethoxypyrene + L-argininium(1+) in the intracellular. R09180 (EC 2.1.1.-), encoded by SGGBAA2069_c04450 or SGGBAA2069_c11380 or SGGBAA2069_c18140. KEGG R09180.
- H(+) + S-adenosyl-L-homocysteine + 1-Methoxypyrene <=> S-adenosyl-L-methionine + 1-Hydroxypyrene in the intracellular. R09177 (EC 2.1.1.-), encoded by SGGBAA2069_c04450 or SGGBAA2069_c11380 or SGGBAA2069_c18140. KEGG R09177.

Genes: SGGBAA2069_c04450, SGGBAA2069_c11380, SGGBAA2069_c18140